Eubacterium ventriosum ATCC 27560 (cgj-tang/MAMBO_MCMC_run): Pentose phosphate pathway
Organism: Eubacterium ventriosum ATCC 27560
11 reactions and 17 genes.
The model file names no subsystems; reactions are grouped by the subsystem or pathway that their identifiers have in BiGG, VMH, KEGG or MetaCyc, so a group may be only a fragment of its pathway.

1. D-Glucono-1,5-lactone lactonohydrolase (G15LACH), EC 3.1.1.17
   Gluconolactone + Water <=> D-gluconate + proton  (cytosol)
   Genes: 411463.4.peg.1525

2. alpha-D-Glucose 6-phosphate ketol-isomerase (G6PI), EC 5.3.1.9
   D-Glucose 6-phosphate <=> beta-D-glucose 6-phosphate  (cytosol)
   Genes: 0000000.0.peg.1213

3. ribose-5-phosphate isomerase (RPI), EC 5.3.1.6
   alpha-D-Ribose 5-phosphate <=> D-ribulose 5-phosphate(2-)  (cytosol)
   Genes: 411463.4.peg.1195 or 411463.4.peg.1719

4. ribulose 5-phosphate 3-epimerase (RPE), EC 5.1.3.1
   D-ribulose 5-phosphate(2-) <=> D-xylulose 5-phosphate(2-)  (cytosol)
   Genes: 0000000.0.peg.964

5. transketolase (TKT1), EC 2.2.1.1
   alpha-D-Ribose 5-phosphate + D-xylulose 5-phosphate(2-) <=> Glyceraldehyde 3-phosphate + Sedoheptulose 7-phosphate  (cytosol)
   Genes: (411463.4.peg.1545 and 411463.4.peg.1546) or (411463.4.peg.183 and 411463.4.peg.184) or (411463.4.peg.753 and 411463.4.peg.754)

6. 2-Deoxy-D-ribose-5-phosphate acetaldehyde-lyase (DRPAr), EC 4.1.2.4
   2-deoxy-D-ribose 5-phosphate(2-) <=> acetaldehyde + Glyceraldehyde 3-phosphate  (cytosol)
   Genes: 0000000.0.peg.2390

7. transaldolase (TALA), EC 2.2.1.2
   Glyceraldehyde 3-phosphate + Sedoheptulose 7-phosphate <=> D-Erythrose 4-phosphate + D-Fructose 6-phosphate  (cytosol)
   Genes: 411463.4.peg.1547

8. Sedoheptulose 1,7-bisphosphate D-glyceraldehyde-3-phosphate-lyase (FBA3), EC 4.1.2.13
   Sedoheptulose 1,7-bisphosphate <=> Dihydroxyacetone phosphate + D-Erythrose 4-phosphate  (cytosol)
   Genes: 0000000.0.peg.2073

9. transketolase (TKT2), EC 2.2.1.1
   D-Erythrose 4-phosphate + D-xylulose 5-phosphate(2-) <=> D-Fructose 6-phosphate + Glyceraldehyde 3-phosphate  (cytosol)
   Genes: (411463.4.peg.1545 and 411463.4.peg.1546) or (411463.4.peg.183 and 411463.4.peg.184) or (411463.4.peg.753 and 411463.4.peg.754)

10. ATPSedoheptulose 7-phosphate 1-phosphotransferase (PFK_3), EC 2.7.1.11
   ATP + Sedoheptulose 7-phosphate => ADP + proton + Sedoheptulose 1,7-bisphosphate  (cytosol)
   Genes: 0000000.0.peg.1955 or 0000000.0.peg.2074

11. 2-Deoxy-D-ribose 1-phosphate 1,5-phosphomutase Pentose phosphate pathway EC:5.4.2.7 (r0570)
   2-Deoxy-D-ribose 1-phosphate <=> 2-deoxy-D-ribose 5-phosphate(2-)  (cytosol)
   Genes: 0000000.0.peg.1885